One subsystem of Model Exported from COBRA Toolbox (emilpaulitz/PCM), a genome-scale metabolic model of an organism or community that the file does not name: 6 reactions and 12 genes.

reaction | equation | compartment | EC | gene rule | PMID
AICAR transformylase | 10-Formyltetrahydrofolate + 5-amino-1-(5-phospho-D-ribosyl)imidazole-4-carboxamide → 5,6,7,8-Tetrahydrofolate + 5-Formamidoimidazole-4-carboxamide ribotide | chloroplast | 2.1.2.3 | H0E87_019016 or lcl_JACEGQ020000010.1_prot_KAH8496054.1_1146 or lcl_JACEGQ020000010.1_prot_KAH8496055.1_1147 or lcl_JACEGQ020000010.1_prot_KAH8496056.1_1148 | -
FGAM_L-glutamate amido-ligase | H2O, water + Adenosine 5-triphosphate + Glutamine + 5-phosphoribosyl-formylglycinamide → Adenosine 5-diphosphate + Orthophosphate + Glutamate + H+, proton + 5-phosphoribosyl-N-formyl glycineamidine | chloroplast | 6.3.5.3 | lcl_JACEGQ020000010.1_prot_KAH8497044.1_2136 or lcl_JACEGQ020000010.1_prot_KAH8497045.1_2137 | -
2-Formamido-5-phospo-ribosyl acetamide cyclo-ligase | Adenosine 5-triphosphate + 5-phosphoribosyl-N-formyl glycineamidine → Adenosine 5-diphosphate + Orthophosphate + H+, proton + 5-Aminoimidazole ribonucleotide | chloroplast | 6.3.3.1 | H0E87_005276 or lcl_JACEGQ020000002.1_prot_KAH8517270.1_2381 | -
PIMCAR carboxy-lyase | CO2, carbon dioxide + 5-Aminoimidazole ribonucleotide → H+, proton + 5-amino-1-(5-phosphonato-D-ribosyl)imidazolium-4-carboxylate | chloroplast | 4.1.1.21 | H0E87_023319 or H0E87_031102 | -
SAICAR synthetase | Adenosine 5-triphosphate + Aspartate + 5-amino-1-(5-phosphonato-D-ribosyl)imidazolium-4-carboxylate → Adenosine 5-diphosphate + Orthophosphate + 2 H+, proton + (2S)-2-[5-amino-1-(5-O-phosphonato-beta-D-ribosyl)imidazole-4-carboxamido]succinate | chloroplast | 6.3.2.6 | H0E87_028482 | -
PRAM_GAR lygase | Adenosine 5-triphosphate + Glycine + 5-phospho-beta-D-ribosylaminium → Adenosine 5-diphosphate + Orthophosphate + H+, proton + 5-phosphoribosylglycineamide | chloroplast | 6.3.4.13 | H0E87_007779 | -

Subsystem: IMP synthesis